Steroid biosynthesis in Lactiplantibacillus plantarum 2025
Subsystem of Lactobacillus plantarum 2025 (Tjmoutinho/Lactobacillus), a genome-scale metabolic model of Lactiplantibacillus plantarum 2025. It holds 4 reactions and 1 gene.
The model file names no subsystems; reactions are grouped by the subsystem or pathway that their identifiers have in BiGG, VMH, KEGG or MetaCyc, so a group may be only a fragment of its pathway.

1. rxn07312 (rxn07312_c), EC 2.1.1.41
   S-Adenosyl-L-methionine + Cycloartenol <-> S-Adenosyl-homocysteine + H+ + 24-Methylenecycloartanol  (cytosol)
   Genes: 1385856_._3_._peg_._1501

2. S-Adenosyl-L-methionine:zymosterol C-methyltransferase (rxn03063_c), EC 2.1.1.41
   S-Adenosyl-L-methionine + Zymosterol <-> S-Adenosyl-homocysteine + H+ + Fecosterol  (cytosol)
   Genes: 1385856_._3_._peg_._1501

3. (S)-2,3-Epoxysqualene mutase (cyclizing, lanosterol-forming) (rxn02290_c), EC 5.4.99.7
   Lanosterol -> Squalene 2,3-oxide  (cytosol)

4. squalene,NADPH:oxygen oxidoreductase (2,3-epoxidizing) (rxn02063_c), EC 1.14.13.132, 1.14.99.7
   H2O + NADP + Squalene 2,3-oxide -> NADPH + O2 + H+ + Supraene  (cytosol)